One subsystem of 272831.7 (emmamglass/PATHGENN), a genome-scale metabolic model of Neisseria meningitidis FAM18: 6 reactions and 9 genes.
The model file names no subsystems; reactions are grouped by the subsystem or pathway that their identifiers have in BiGG, VMH, KEGG or MetaCyc, so a group may be only a fragment of its pathway.
The model names genes by KEGG entries, such as halk:CUU95_12670. These are probably homologs, not this organism's own genes.

reaction | equation | compartment | EC | gene rule | PMID
Udp-N-Acetylmuramoyl-L-Alanyl-D-Glutamyl-L-Lysine:Alanyl-D-Alanine Ligase (Adp-Forming) | UDP-N-acetylmuramoyl-L-alanyl-D-glutamyl-L-lysine + ATP + Ala-Ala <=> UDP-N-acetylmuramoyl-L-alanyl-D-glutamyl-L-lysyl-D-alanyl-D-alanine + ADP + Phosphate + H+ | cytosol | 6.3.2.10 | halk:CUU95_12670 or hmo:HM1_1592 or nmc:NMC1749 or net:Neut_0908 | -
Undecaprenyl-diphosphate phosphohydrolase | Bactoprenyl diphosphate + H2O => Phosphate + 2 H+ + Undecaprenylphosphate | cytosol | 3.6.1.27 | nma:NMA2077 or tmai:FVE67_06405 | -
Udpmurac(Oyl-L-Ala-D-Gamma-Glu-L-Lys-D-Ala-D-Ala):Undecaprenyl-Phosphate Phospho-N-Acetylmuramoyl-Pentapeptide-Transferase | Undecaprenylphosphate + UDPMurAc(oyl-L-Ala-D-gamma-Glu-L-Lys-D-Ala-D-Ala) <=> MurAc(oyl-L-Ala-D-gamma-Glu-L-Lys-D-Ala-D-Ala)-diphospho- undecaprenol + UMP | cytosol | 2.7.8.13 | nme:NMB0418 | -
Udp-N-Acetylmuramoyl-L-Alanyl-Gamma-D-Glutamyl-Meso-2,6-Diaminopimeloyl-D-Alanyl-D-Alanine:Undecaprenyl-Phosphate Phospho-N-Acetylmuramoyl-Pentapeptide-Transferase | Undecaprenylphosphate + UDP-N-acetylmuramoyl-L-alanyl-D-glutamyl-6-carboxy-L-lysyl-D-alanyl- D-alanine <=> UMP + Undecaprenyl-diphospho-N-acetylmuramoyl-L-alanyl-D-glutamyl-meso-2-6-diaminopimeloyl-D-alanyl-D-alanine | cytosol | 2.7.8.13 | nme:NMB0418 | -
Udp-N-Acetyl-D-Glucosamine:Undecaprenyl-Diphospho-N-Acetylmuramoyl-L-Alanyl-Gamma-D-Glutamyl-Meso-2,6-Diaminopimeloyl-D-Alanyl-D-Alanine 4-Beta-N-Acetylglucosaminlytransferase | Undecaprenyl-diphospho-N-acetylmuramoyl-L-alanyl-D-glutamyl-meso-2-6-diaminopimeloyl-D-alanyl-D-alanine + UDP-N-acetylglucosamine <=> Undecaprenyl-diphospho-N-acetylmuramoyl--N-acetylglucosamine-L-ala-D-glu-meso-2-6-diaminopimeloyl-D-ala-D-ala + UDP | cytosol | 2.4.1.227 | nmc:NMC1742 or lxy:O159_16300 | -
Udp-N-Acetyl-D-Glucosamine:N-Acetyl-Alpha-D-Muramyl(Oyl-L-Ala-Gamma-D-Glu-L-Lys-D-Ala-D-Ala)-Diphosphoundecaprenol 4-Beta-N-Acetylglucosaminlytransferase | MurAc(oyl-L-Ala-D-gamma-Glu-L-Lys-D-Ala-D-Ala)-diphospho- undecaprenol + UDP-N-acetylglucosamine <=> Undecaprenyl-diphospho-N-acetylmuramoyl-(N-acetylglucosamine)-L-alanyl-gamma-D-glutamyl-L-lysyl-D-alanyl-D-alanine + UDP | cytosol | 2.4.1.227 | nmc:NMC1742 or lxy:O159_16300 | -

Genes: nmc:NMC1742, lxy:O159_16300, halk:CUU95_12670, hmo:HM1_1592, nmc:NMC1749, net:Neut_0908, nme:NMB0418, nma:NMA2077, tmai:FVE67_06405

Subsystem: Peptidoglycan biosynthesis